SRR9220105.asm1 (Gibbons-Lab/2021_microbiome_course_data): Inorganic Ion Transport and Metabolism
Organism: an organism or community that the file does not name
106 reactions and 118 genes.
The model file names no subsystems; reactions are grouped by the subsystem or pathway that their identifiers have in BiGG, VMH, KEGG or MetaCyc, so a group may be only a fragment of its pathway.

- Arsenate + 2 Reduced glutathione + 2 H+ => Arsenite + Oxidized glutathione + H2O in the cytosol. Arsenate reductase (EC 1.20.4.1), encoded by k141_399_94 or (k141_401_410 and k141_56_18).
- Calcium [cytosol] + H+ [periplasm] => Calcium [periplasm] + H+ [cytosol]. Calcium (Ca+2) transport out via proton antiport (periplasm), encoded by k141_353_13.
- Calcium [cytosol] + Sodium [periplasm] <=> Calcium [periplasm] + Sodium [cytosol]. Calcium / sodium antiporter (1:1), encoded by k141_420_306.
- 2 Coprogen + Reduced FMN => 2 Coprogen unloaded (no Fe(III)) + 2 Fe2+ + FMN C17H19N4O9P + 2 H+ in the cytosol. Coprogen(Fe(III)) reductase, no gene assigned.
- Coprogen unloaded (no Fe(III)) [cytosol] + H+ [periplasm] => Coprogen unloaded (no Fe(III)) [periplasm] + H+ [cytosol]. Coprogen unloaded secretion, no gene assigned.
- Coprogen unloaded (no Fe(III)) [periplasm] + H+ [periplasm] => Coprogen unloaded (no Fe(III)) [extracellular space] + H+ [cytosol]. Coprogen unloaded secretion (extracellular), no gene assigned.
- Fe2+ [cytosol] + H+ [periplasm] => Fe2+ [periplasm] + H+ [cytosol]. Iron (Fe+2) transport out via proton antiport (periplasm), encoded by k141_459_64.
- ATP [cytosol] + Fe2+ [periplasm] + H2O [cytosol] => ADP [cytosol] + Fe2+ [cytosol] + H+ [cytosol] + Phosphate [cytosol]. Iron (II) transport via ABC system (periplasm), encoded by k141_56_112 or (k141_354_1 and k141_354_2 and k141_354_3 and k141_354_4).
- Fe2+ [periplasm] + H+ [periplasm] => Fe2+ [cytosol] + H+ [cytosol]. Iron (II) transport in via proton symport (periplasm), encoded by k141_401_6.
- Fe2+ [periplasm] => Fe2+ [cytosol]. Iron (+2) transport in via permease (no H+), encoded by k141_420_154.
- 4 Fe2+ + 4 H+ + O2 => 4 Iron (Fe3+) + 2 H2O in the periplasm. Ferroxidase (EC 1.16.3.1), encoded by k141_250_70 or k141_486_2 or k141_494_58.
- ATP [cytosol] + Iron (Fe3+) [periplasm] + H2O [cytosol] => ADP [cytosol] + Iron (Fe3+) [cytosol] + H+ [cytosol] + Phosphate [cytosol]. Iron (III) transport via ABC system (periplasm to cytoplasm) (EC 3.6.3.30), encoded by k141_278_52 or (k141_11_181 and k141_278_52) or (k141_250_122 and k141_399_163) or (k141_250_197 and k141_399_163).
- 4 Cu+ + 4 H+ + O2 => 4 Copper + 2 H2O in the periplasm. Cuprous Oxidase (Cu+1) (EC 1.16.3), encoded by k141_250_70.
- Copper [periplasm] => Copper [cytosol]. Copper transport in via permease (no H+), encoded by k141_420_154.
- ATP [cytosol] + Copper [cytosol] + H2O [cytosol] => ADP [cytosol] + Copper [periplasm] + H+ [cytosol] + Phosphate [cytosol]. Copper (Cu+2) ABC transporter (periplasm) (EC 3.6.3.4), encoded by k141_56_50 or k141_77_13.
- Hydrogen cyanide + Thiosulfate => H+ + Sulfite + Thiocyanate in the periplasm. Cyanide sulfurtransferase (periplasmic) (EC 2.8.1.1), encoded by k141_11_84 or k141_278_53.
- 2-3-dihydroxybenzoylserine trimer-Fe-III [extracellular space] + H+ [periplasm] => 2-3-dihydroxybenzoylserine trimer-Fe-III [periplasm] + H+ [cytosol]. 23dhbsz3  Fe III import, encoded by (k141_11_22 and k141_401_220 and k141_420_124 and k141_420_125) or (k141_11_22 and k141_420_124 and k141_420_125 and k141_81_32).
- ATP [cytosol] + 2-3-dihydroxybenzoylserine trimer-Fe-III [periplasm] + H2O [cytosol] => ADP [cytosol] + 2-3-dihydroxybenzoylserine trimer-Fe-III [cytosol] + H+ [cytosol] + Phosphate [cytosol]. 23dhbsz3 Fe III transport via ABC system periplasm, encoded by k141_81_37 and k141_81_38 and k141_81_39 and k141_81_41.
- 2 2-3-dihydroxybenzoylserine trimer-Fe-III + NADPH => 2 2-3-dihydroxybenzoylserine trimer + 2 Fe2+ + 3 H+ + NADP+ in the cytosol. Fe(III)-(2,3-dihydroxybenzoylserine)3 reductase via NADPH, encoded by k141_420_182.
- 2-3-dihydroxybenzoylserine trimer + H2O => 2-3-dihydroxybenzoylserine dimer + 2,3-dihydroxybenzoylserine + H+ in the cytosol. 23DHBS polymer hydrolase, encoded by k141_81_33.
- 2-3-dihydroxybenzoylserine dimer + H2O => 2 2,3-dihydroxybenzoylserine + H+ in the cytosol. 23DHBS polymer hydrolase, encoded by k141_81_33.
- FADH2 + 2 2-3-dihydroxybenzoylserine trimer-Fe-III => 2 2-3-dihydroxybenzoylserine trimer + FAD + 2 Fe2+ + 4 H+ in the cytosol. Fe3dhbzs3 Fe III reduction and offloading, encoded by k141_81_33.
- 2 2-3-dihydroxybenzoylserine trimer-Fe-III + Reduced FMN => 2 2-3-dihydroxybenzoylserine trimer + 2 Fe2+ + FMN C17H19N4O9P + 4 H+ in the cytosol. Fe3dhbzs3 Fe III reduction and offloading, encoded by k141_81_33.
- 2 2-3-dihydroxybenzoylserine trimer-Fe-III + Reduced riboflavin => 2 2-3-dihydroxybenzoylserine trimer + 2 Fe2+ + 4 H+ + Riboflavin C17H20N4O6 in the cytosol. Fe3dhbzs3 Fe III reduction and offloading, encoded by k141_81_33.
- Reduced FMN + Isethionic acid + O2 => FMN C17H19N4O9P + Glycolaldehyde + H2O + H+ + Sulfite in the cytosol. FMNH2-dependent monooxygenase (EC 1.14.14.5), encoded by k141_401_295.
- Reduced FMN + Methanesulfonate + O2 => Formaldehyde + FMN C17H19N4O9P + H2O + H+ + Sulfite in the cytosol. FMNH2-dependent monooxygenase (methanesulfonate) (EC 1.14.14.34, 1.14.14.5), encoded by k141_401_295.
- Ethanesulfonate + Reduced FMN + O2 => Acetaldehyde + FMN C17H19N4O9P + H2O + H+ + Sulfite in the cytosol. FMNH2-dependent monooxygenase (ethanesulfonate), encoded by k141_401_295.
- Butanesulfonate + Reduced FMN + O2 => Butanal + FMN C17H19N4O9P + H2O + H+ + Sulfite in the cytosol. FMNH2-dependent monooxygenase (butanesulfonate) (EC 1.14.14.5), encoded by k141_401_295.
- Reduced FMN + O2 + Sulfoacetate => FMN C17H19N4O9P + Glyoxylate + H2O + H+ + Sulfite in the cytosol. FMNH2-dependent monooxygenase (sulfoacetate), encoded by k141_401_295.
- 2 Fe(III)dicitrate + NADPH => 4 Citrate + 2 Fe2+ + H+ + NADP+ in the cytosol. Ferric-dicitrate reductase via nadph, encoded by k141_420_182.
- ATP [cytosol] + Fe(III)dicitrate [periplasm] + H2O [cytosol] => ADP [cytosol] + 2 Citrate [cytosol] + Iron (Fe3+) [cytosol] + H+ [cytosol] + Phosphate [cytosol]. Iron transport from ferric-dicitrate via ABC system (periplasm), encoded by k141_250_42 or (k141_130_5 and k141_130_6) or (k141_250_40 and k141_250_41 and k141_250_42) or (k141_403_2 and k141_403_3 and k141_403_4 and k141_403_5).
- ATP [cytosol] + Ferric 2,3-dihydroxybenzoylserine [periplasm] + H2O [cytosol] => ADP [cytosol] + Ferric 2,3-dihydroxybenzoylserine [cytosol] + H+ [cytosol] + Phosphate [cytosol]. Ferric 2,3-dihydroxybenzoylserine transport via ABC system (periplasm), encoded by k141_81_37 and k141_81_38 and k141_81_39 and k141_81_41.
- Ferric 2,3-dihydroxybenzoylserine => 2,3-dihydroxybenzoylserine + Iron (Fe3+) in the cytosol. Release of Fe(III) from ferric 2,3-dihydroxybenzoylserine, no gene assigned.
- ATP [cytosol] + Fe(III)hydroxamate [periplasm] + H2O [cytosol] => ADP [cytosol] + Fe(III)hydroxamate [cytosol] + H+ [cytosol] + Phosphate [cytosol]. Ferric-dicitrate transport via ABC system (periplasm), encoded by k141_250_40 and k141_250_41 and k141_250_42.
- 2 Fe(III)hydroxamate + Reduced FMN => 2 Fe2+ + 2 Fe(III)hydoxamate, unloaded + FMN C17H19N4O9P + 2 H+ in the cytosol. Fe(III)hydroxamate reductase, no gene assigned.
- Fe(III)hydoxamate, unloaded [cytosol] + H+ [periplasm] => Fe(III)hydoxamate, unloaded [periplasm] + H+ [cytosol]. Fe(III)hydroxamate unloaded secretion, no gene assigned.
- Fe(III)hydoxamate, unloaded [periplasm] + H+ [periplasm] => Fe(III)hydoxamate, unloaded [extracellular space] + H+ [cytosol]. Fe(III)hydroxamate unloaded secretion (extracellular), no gene assigned.
- ATP [cytosol] + Fe-enterobactin [periplasm] + H2O [cytosol] => ADP [cytosol] + Fe-enterobactin [cytosol] + H+ [cytosol] + Phosphate [cytosol]. Fe-enterobactin transport via ABC system (periplasm) (EC 3.6.3.34), encoded by k141_81_37 and k141_81_38 and k141_81_39 and k141_81_41.
- Fe-enterobactin + 3 H2O => 3 2,3-dihydroxybenzoylserine + Iron (Fe3+) + 2 H+ in the cytosol. Enterochelin Esterase (Fe containing), encoded by k141_81_33.
- Fe-enterobactin + H2O + H+ => 2-3-dihydroxybenzoylserine trimer-Fe-III in the cytosol. Enterochelin Esterase (Fe containing), encoded by k141_81_33.
- FADH2 + 2 Fe-enterobactin => 2 Enterochelin + FAD + 2 Fe2+ + 2 H+ in the cytosol. Fe-enterobactin reduction (Fe(III)-unloading), encoded by k141_81_33.
- Enterochelin + 3 H2O => 3 2,3-dihydroxybenzoylserine + 2 H+ in the cytosol. Enterochelin Esterase (EC 3.1.1), encoded by k141_81_33.
- Enterochelin + H2O => 2-3-dihydroxybenzoylserine trimer in the cytosol. Enterobactin hydrolase, encoded by k141_81_33.
- 2 Fe-enterobactin + Reduced FMN => 2 Enterochelin + 2 Fe2+ + FMN C17H19N4O9P + 2 H+ in the cytosol. Fe-enterobactin reduction (Fe(III)-unloading), encoded by k141_81_33.
- 2 Fe-enterobactin + Reduced riboflavin => 2 Enterochelin + 2 Fe2+ + 2 H+ + Riboflavin C17H20N4O6 in the cytosol. Fe-enterobactin reduction (Fe(III)-unloading), encoded by k141_81_33.
- 2 Fe-enterobactin + NADPH => 2 Enterochelin + 2 Fe2+ + H+ + NADP+ in the cytosol. Fe-enterobactin reduction via nadph, encoded by k141_420_182.
- Enterochelin [periplasm] + H+ [periplasm] => Enterochelin [extracellular space] + H+ [cytosol]. Enterochelin transport (secretion periplasm), encoded by k141_420_150.
- ATP [cytosol] + Generic ferrioxamine-Fe-III [periplasm] + H2O [cytosol] => ADP [cytosol] + Generic ferrioxamine-Fe-III [cytosol] + H+ [cytosol] + Phosphate [cytosol]. Ferroxamine transport via ABC system (periplasm), encoded by k141_250_42 or (k141_130_5 and k141_130_6) or (k141_250_40 and k141_250_41 and k141_250_42).
- FADH2 + 2 Generic ferrioxamine-Fe-III => FAD + 2 Fe2+ + 2 Ferroxamine minus Fe(3) + 2 H+ in the cytosol. Ferroxamine reductase, encoded by k141_250_220 or k141_335_7.
- Ferroxamine minus Fe(3) [cytosol] + H+ [periplasm] => Ferroxamine minus Fe(3) [periplasm] + H+ [cytosol]. Ferroxamine (minus Fe3) secretion (to periplasm), no gene assigned.
- Ferroxamine minus Fe(3) [periplasm] + H+ [periplasm] => Ferroxamine minus Fe(3) [extracellular space] + H+ [cytosol]. Ferroxamine (minus Fe3) secretion (to extracellular), no gene assigned.
- 2 Generic ferrioxamine-Fe-III + Reduced FMN => 2 Fe2+ + 2 Ferroxamine minus Fe(3) + FMN C17H19N4O9P + 2 H+ in the cytosol. Ferroxamine reductase, encoded by k141_250_220 or k141_335_7.
- 2 Generic ferrioxamine-Fe-III + Reduced riboflavin => 2 Fe2+ + 2 Ferroxamine minus Fe(3) + 2 H+ + Riboflavin C17H20N4O6 in the cytosol. Ferroxamine reductase, encoded by k141_250_220 or k141_335_7.
- Hydrogen sulfide + 2 O2 => 2 H+ + Sulfate in the cytosol. Hydrogen sulfide oxidation, spontaneous (no gene).
- ATP [cytosol] + H2O [cytosol] + Mercury charged 2 [cytosol] => ADP [cytosol] + H+ [cytosol] + Mercury charged 2 [periplasm] + Phosphate [cytosol]. Mercury (Hg+2) ABC transporter (periplasm), encoded by k141_56_50.
- H+ [periplasm] + Mercury charged 2 [cytosol] => H+ [cytosol] + Mercury charged 2 [periplasm]. Mercury (Hg+2) transport out via proton antiport (periplasm), encoded by k141_459_64.
- Magnesium [periplasm] => Magnesium [cytosol]. Magnesium (+2) transport in via diffusion, encoded by k141_11_118 or k141_335_35.
- ATP [cytosol] + H2O [cytosol] + Magnesium [periplasm] => ADP [cytosol] + H+ [cytosol] + Magnesium [cytosol] + Phosphate [cytosol]. Magnesium (Mg+2) ABC transporter (ubtake, periplasm) (EC 3.6.3.2), encoded by k141_276_22 or k141_56_12.
- ATP [cytosol] + H2O [cytosol] + Molybdate [periplasm] => ADP [cytosol] + H+ [cytosol] + Molybdate [cytosol] + Phosphate [cytosol]. Molybdate transport via ABC system (periplasm) (EC 3.6.3.29), encoded by k141_5_342 or (k141_5_341 and k141_5_342) or (k141_399_161 and k141_399_162 and k141_399_163) or (k141_5_341 and k141_5_342 and k141_5_343) or (k141_399_160 and k141_399_161 and k141_399_162 and k141_399_163) or (k141_399_161 and k141_399_162 and k141_399_163 and k141_459_67).
- Nitrous oxide [periplasm] <=> Nitrous oxide [cytosol]. Nitrious oxide transport (diffusion), spontaneous (no gene).
- 3 H+ [periplasm] + 2 Sodium [cytosol] => 3 H+ [cytosol] + 2 Sodium [periplasm]. Sodium proton antiporter (H:NA is 1.5) (periplasm), encoded by k141_401_509.
- 2 H+ [periplasm] + Sodium [cytosol] => 2 H+ [cytosol] + Sodium [periplasm]. Sodium proton antiporter (H:NA is 2) (periplasm), encoded by k141_250_171.
- H+ [periplasm] + Sodium [cytosol] => H+ [cytosol] + Sodium [periplasm]. Sodium transport out via proton antiport (cytoplasm to periplasm), encoded by k141_31_2 or k141_353_13 or k141_401_515 or k141_56_172 or k141_5_261 or k141_77_20.
- Ammonium [periplasm] <=> Ammonium [cytosol]. Ammonia reversible transport (periplasm), encoded by k141_77_46 (can also be spontaneous).
- Nitric oxide [periplasm] <=> Nitric oxide [cytosol]. NO transport (diffusion), spontaneous (no gene).
- O2 [periplasm] <=> O2 [cytosol]. O2 transport via diffusion (periplasm), spontaneous (no gene).
- H+ [periplasm] + Phosphate [periplasm] => H+ [cytosol] + Phosphate [cytosol]. Phosphate reversible transport via symport (periplasm), encoded by k141_420_108 or k141_56_29.
- Phosphate [cytosol] => Phosphate [periplasm]. Phosphate export via facillated diffusion (periplasm), encoded by k141_276_294.
- ATP [cytosol] + H2O [cytosol] + Phosphate [periplasm] => ADP [cytosol] + H+ [cytosol] + 2 Phosphate [cytosol]. Phosphate transport via ABC system (uptake, periplasm) (EC 3.6.3.27), encoded by (k141_160_169 and k141_160_170 and k141_160_171) or (k141_160_169 and k141_160_170 and k141_160_171 and k141_160_172) or (k141_160_169 and k141_160_170 and k141_160_171 and k141_160_172 and k141_56_92).
- ATP [cytosol] + H2O [cytosol] + Salmochelin-S4-Fe-III [periplasm] => ADP [cytosol] + H+ [cytosol] + Phosphate [cytosol] + Salmochelin-S4-Fe-III [cytosol]. Salmochelin S4 Fe III transport via ABC system periplasm, encoded by k141_81_37 and k141_81_38 and k141_81_39 and k141_81_41.
- FADH2 + 2 Salmochelin-S4-Fe-III => FAD + 2 Fe2+ + 4 H+ + 2 Salmochelin-S4 in the cytosol. Salmochelin S4 Fe III reduction Fe III unloading, no gene assigned.
- H+ [periplasm] + Salmochelin-S4 [periplasm] => H+ [cytosol] + Salmochelin-S4 [extracellular space]. Salmochelin S4 transport secretion periplasm, no gene assigned.
- Selenite [extracellular space] <=> Selenite [cytosol]. Selenite transport via diffusion, cytosol, no gene assigned.
- ATP [cytosol] + H2O [cytosol] + Selenate [periplasm] => ADP [cytosol] + H+ [cytosol] + Phosphate [cytosol] + Selenate [cytosol]. Selenatenate transport via ABC system (periplasm), encoded by (k141_399_161 and k141_399_163 and k141_459_67) or (k141_401_293 and k141_401_294 and k141_401_296) or (k141_77_126 and k141_77_127 and k141_77_128) or (k141_399_160 and k141_399_161 and k141_399_162 and k141_399_163) or (k141_399_161 and k141_399_162 and k141_399_163 and k141_459_67).
- Menaquinol 8 + Selenate => H2O + Menaquinone 8 + Selenite in the cytosol. Selenate reductase, encoded by k141_279_18 or (k141_301_119 and k141_301_120) or (k141_301_119 and k141_301_120 and k141_301_121 and k141_301_122).
- 2 H+ [periplasm] + Selenate [periplasm] => 2 H+ [cytosol] + Selenate [cytosol]. Selenate transport via proton symport (periplasm), encoded by k141_399_160 and k141_399_161 and k141_399_162 and k141_399_163.
- ATP [cytosol] + H2O [cytosol] + Selenite [periplasm] => ADP [cytosol] + H+ [cytosol] + Phosphate [cytosol] + Selenite [cytosol]. Selenite ABC transporter (periplasm), encoded by (k141_399_160 and k141_399_161 and k141_399_162 and k141_399_163) or (k141_399_161 and k141_399_162 and k141_399_163 and k141_459_67).
- H+ [periplasm] + Selenite [periplasm] => H+ [cytosol] + Selenite [cytosol]. Selenite transport via proton symport (periplasm), encoded by k141_399_160 and k141_399_161 and k141_399_162 and k141_399_163.
- H+ [periplasm] + Sulfate [periplasm] => H+ [cytosol] + Sulfate [cytosol]. Sulfate transport in via proton symport (periplasm to cytoplasm), encoded by k141_399_171 or k141_401_530.
- ATP [cytosol] + H2O [cytosol] + Sulfate [periplasm] => ADP [cytosol] + H+ [cytosol] + Phosphate [cytosol] + Sulfate [cytosol]. Sulfate transport via ABC system (periplasm) (EC 3.6.3.25), encoded by (k141_399_161 and k141_399_162 and k141_399_163) or (k141_5_341 and k141_5_342 and k141_5_343) or (k141_399_160 and k141_399_161 and k141_399_162 and k141_399_163) or (k141_399_161 and k141_399_162 and k141_399_163 and k141_459_67).
- ATP [cytosol] + H2O [cytosol] + Thiosulfate [periplasm] => ADP [cytosol] + H+ [cytosol] + Phosphate [cytosol] + Thiosulfate [cytosol]. Thiosulfate transport via ABC system (periplasm) (EC 3.6.3.25), encoded by (k141_399_161 and k141_399_162 and k141_399_163) or (k141_399_160 and k141_399_161 and k141_399_162 and k141_399_163) or (k141_399_161 and k141_399_162 and k141_399_163 and k141_459_67).
- ATP [cytosol] + Cadmium [cytosol] + H2O [cytosol] => ADP [cytosol] + Cadmium [periplasm] + H+ [cytosol] + Phosphate [cytosol]. Cadmium (Cd+2) ABC transporter (periplasm) (EC 3.6.3.3, 3.6.3.46), encoded by k141_56_50.
- Cadmium [periplasm] => Cadmium [cytosol]. Cadmium (+2) transport in via permease (no H+), encoded by k141_420_154.
- Cadmium [cytosol] + H+ [periplasm] => Cadmium [periplasm] + H+ [cytosol]. Cadmium (Cd+2) transport out via proton antiport (periplasm), encoded by k141_459_64 or k141_5_354.
- 2 Chloride [cytosol] + H+ [periplasm] => 2 Chloride [periplasm] + H+ [cytosol]. Chloride transport out via proton antiport (2:1) (periplasm), encoded by k141_250_38 or k141_301_117.
- Chloride [periplasm] => Chloride [cytosol]. Chloride ion transport in via diffusion (periplasm), encoded by k141_301_117.
- ATP [cytosol] + Co2+ [cytosol] + H2O [cytosol] => ADP [cytosol] + Co2+ [periplasm] + H+ [cytosol] + Phosphate [cytosol]. Cobalt (Co+2) ABC transporter (periplasm), encoded by k141_56_50 or (k141_301_26 and k141_401_309).
- Co2+ [periplasm] => Co2+ [cytosol]. Cobalt transport in via permease (no H+), encoded by k141_11_118 or k141_335_35 or k141_420_154.
- Co2+ [cytosol] + H+ [periplasm] => Co2+ [periplasm] + H+ [cytosol]. Cobalt (Co+2) transport out via proton antiport (periplasm), encoded by k141_459_64 or k141_5_354.
- ATP [cytosol] + Co2+ [periplasm] + H2O [cytosol] => ADP [cytosol] + Co2+ [cytosol] + H+ [cytosol] + Phosphate [cytosol]. Cobalt II transport via ABC system periplasm I, encoded by k141_401_176 or (k141_301_26 and k141_401_309).
- ATP [cytosol] + H2O [cytosol] + Potassium [periplasm] => ADP [cytosol] + H+ [cytosol] + Potassium [cytosol] + Phosphate [cytosol]. Potassium ABC transporter (periplasm) (EC 3.6.3.10, 3.6.3.12), encoded by (k141_81_133 and k141_81_134 and k141_81_135) or (k141_81_132 and k141_81_133 and k141_81_134 and k141_81_135).
- H+ [periplasm] + Potassium [cytosol] => H+ [cytosol] + Potassium [periplasm]. Potassium transport out via proton antiport (periplasm), encoded by k141_250_141 or k141_353_13 or k141_401_106 or k141_401_515 or k141_56_172 or k141_5_261 or k141_77_20.
- H+ [periplasm] + Potassium [periplasm] => H+ [cytosol] + Potassium [cytosol]. Potassium transport in via proton symport (periplasm), encoded by k141_11_20 or k141_160_195 or k141_494_11 or (k141_11_67 and k141_494_11) or (k141_335_2 and k141_494_11) or (k141_11_67 and k141_335_2 and k141_494_11).
- H+ [periplasm] + Manganese [cytosol] => H+ [cytosol] + Manganese [periplasm]. Manganese (Mn+2) transport out via proton antiport (periplasm), encoded by k141_459_64 or k141_5_354.
- Manganese [periplasm] => Manganese [cytosol]. Manganese transport in via permease (no H+), encoded by k141_420_154.
- ATP [cytosol] + H2O [cytosol] + Manganese [periplasm] => ADP [cytosol] + H+ [cytosol] + Manganese [cytosol] + Phosphate [cytosol]. Manganese Mn2 transport via ABC system periplasm (EC 3.6.3.35), encoded by k141_278_171 or (k141_278_172 and k141_354_2) or (k141_354_1 and k141_354_2 and k141_354_3) or (k141_354_1 and k141_354_2 and k141_354_3 and k141_354_4).
- ATP [cytosol] + H2O [cytosol] + Nickel [cytosol] => ADP [cytosol] + H+ [cytosol] + Nickel [periplasm] + Phosphate [cytosol]. Nickle (Ni+2) ABC transporter (periplasm) (EC 3.6.3.24), encoded by k141_56_39 or k141_56_40 or k141_56_50.
- Nickel [periplasm] => Nickel [cytosol]. Nickel (+2) transport in via permease (no H+), encoded by k141_11_118 or k141_335_35.
- H+ [periplasm] + Nickel [cytosol] => H+ [cytosol] + Nickel [periplasm]. Nickle (Ni+2) transport out via proton antiport (periplasm), encoded by k141_459_64 or k141_5_354.
- ATP [cytosol] + H2O [cytosol] + Nickel [periplasm] => ADP [cytosol] + H+ [cytosol] + Nickel [cytosol] + Phosphate [cytosol]. Nickel transport via ABC system (uptake, periplasm) (EC 3.6.3.24), encoded by k141_276_22 or k141_56_43 or (k141_301_26 and k141_401_309) or (k141_56_39 and k141_56_40 and k141_56_41 and k141_56_42 and k141_56_43).
- H+ [periplasm] + Nitrite [periplasm] => H+ [cytosol] + Nitrite [cytosol]. Nitrite transport in via proton symport, reversible (periplasm), encoded by k141_353_5 or k141_401_37 or k141_56_155 or k141_82_25.
- Nitrite [cytosol] + Nitrate [periplasm] => Nitrite [periplasm] + Nitrate [cytosol]. Nitrate transport in via nitrite antiport (periplasm), encoded by k141_353_5 or k141_82_25.
- ATP [cytosol] + H2O [cytosol] + Zinc [cytosol] => ADP [cytosol] + H+ [cytosol] + Phosphate [cytosol] + Zinc [periplasm]. Zinc (Zn+2) ABC transporter, efflux (periplasm) (EC 3.6.3.5), encoded by k141_56_50.
- Zinc [periplasm] => Zinc [cytosol]. Zinc transport in via permease (no H+), encoded by k141_420_154.
- H+ [periplasm] + Zinc [cytosol] => H+ [cytosol] + Zinc [periplasm]. Zinc (Zn+2) transport out via proton antiport (periplasm), encoded by k141_459_64 or k141_5_354.
- ATP [cytosol] + H2O [cytosol] + Zinc [periplasm] => ADP [cytosol] + H+ [cytosol] + Phosphate [cytosol] + Zinc [cytosol]. Zinc (Zn+2) transport via ABC system (periplasm) (EC 3.6.3.5), encoded by k141_278_171 or (k141_278_170 and k141_278_172) or (k141_278_172 and k141_354_2) or (k141_278_170 and k141_278_171 and k141_278_172).

Genes: k141_399_94, k141_401_410, k141_56_18, k141_353_13, k141_420_306, k141_56_50, k141_459_64, k141_5_354, k141_420_154, k141_250_38, k141_301_117, k141_301_26, k141_401_309, k141_11_118, k141_335_35, k141_250_70, k141_77_13, k141_11_84, k141_278_53, k141_401_176, k141_81_37, k141_81_38, k141_81_39, k141_81_41, k141_11_22, k141_401_220, k141_420_124, k141_420_125, k141_81_32, k141_81_33, k141_401_295, k141_56_112, k141_354_1, k141_354_2, k141_354_3, k141_354_4, k141_401_6, k141_420_182, k141_250_42, k141_130_5, k141_130_6, k141_250_40, k141_250_41, k141_403_2, k141_403_3, k141_403_4, k141_403_5, k141_278_52, k141_11_181, k141_250_122, k141_399_163, k141_250_197, k141_420_150, k141_250_220, k141_335_7, k141_486_2, k141_494_58, k141_81_133, k141_81_134, k141_81_135, k141_81_132, k141_11_20, k141_160_195, k141_494_11, k141_11_67, k141_335_2, k141_250_141, k141_401_106, k141_401_515, k141_56_172, k141_5_261, k141_77_20, k141_276_22, k141_56_12, k141_278_171, k141_278_172, k141_5_342, k141_5_341, k141_399_161, k141_399_162, k141_5_343, k141_399_160, k141_459_67, k141_401_509, k141_250_171, k141_31_2, k141_77_46, k141_56_39, k141_56_40, k141_56_43, k141_56_41, k141_56_42, k141_353_5, k141_401_37, k141_56_155, k141_82_25, k141_420_108, k141_56_29, k141_276_294, k141_160_169, k141_160_170, k141_160_171, k141_160_172, k141_56_92, k141_279_18, k141_301_119, k141_301_120, k141_301_121, k141_301_122, k141_401_293, k141_401_294, k141_401_296, k141_77_126, k141_77_127, k141_77_128, k141_399_171, k141_401_530, k141_278_170